One subsystem of 490.6 (emmamglass/PATHGENN), a genome-scale metabolic model of Neisseria sicca: 10 reactions and 13 genes.
The model file names no subsystems; reactions are grouped by the subsystem or pathway that their identifiers have in BiGG, VMH, KEGG or MetaCyc, so a group may be only a fragment of its pathway.
Identifiers like nsi:A6J88_06175 are KEGG genes, often of other species, which seem to stand in for this genome's matching genes.

- Imidazole acetaldehyde + H2O + NAD <-> 4-Imidazoleacetate + NADH + 2 H+ in the cytosol. Imidazole acetaldehyde:NAD+ oxidoreductase (EC 1.2.1.3), encoded by nsi:A6J88_06175.
- ATP + PRPP -> PPi + H+ + Phosphoribosyl-ATP in the cytosol. Phosphoribosyladenosine Triphosphate:Pyrophosphate Phosphoribosyltransferase (EC 2.4.2.17), encoded by nsi:A6J88_09625 or nsi:A6J88_06990.
- Phosphoribosyl-ATP + H2O -> Phosphoribosyl-AMP + PPi + 2 H+ in the cytosol. Phosphoribosyl-Atp Pyrophosphatase (EC 3.6.1.31), encoded by nsi:A6J88_13220 or vff:VITFI_CDS0187.
- H2O + Phosphoribosyl-AMP <-> phosphoribosylformiminoaicar-phosphate in the cytosol. 1-(5-phospho-D-ribosyl)-AMP 1,6-hydrolase (EC 3.5.4.19), encoded by vff:VITFI_CDS0187 or nsi:A6J88_13225.
- phosphoribosylformiminoaicar-phosphate <-> phosphoribulosylformimino-AICAR-phosphate in the cytosol. 1-(5-Phosphoribosyl)-5-[(5-Phosphoribosylamino)Methylideneamino]Imidazole-4-Carboxamide Ketol-Isomerase (EC 5.3.1.16), encoded by nsi:A6J88_13240.
- phosphoribulosylformimino-AICAR-phosphate + L-Glutamine -> D-erythro-imidazol-glycerol-phosphate + L-Glutamate + H+ + AICAR in the cytosol. GLUTAMIDOTRANS-RXN (EC 2.4.2.-, 4.1.3.-, 4.3.2.10), encoded by nsi:A6J88_13230 or nsi:A6J88_13245 or rsy:RSUY_05230.
- L-Glutamate + imidazole acetol-phosphate <-> L-histidinol-phosphate + 2-Oxoglutarate in the cytosol. 5-Amino-2-oxopentanoate:2-oxoglutarate aminotransferase (EC 2.6.1.9), encoded by nsi:A6J88_01010.
- D-erythro-imidazol-glycerol-phosphate -> imidazole acetol-phosphate + H2O in the cytosol. D-erythro-1-(Imidazol-4-yl)glycerol 3-phosphate hydro-lyase (EC 4.2.1.19), encoded by nsi:A6J88_01005.
- L-Histidinol + NAD <-> NADH + H+ + L-Histidinal in the cytosol. Histidinol dehydrogenase (EC 1.1.1.23), encoded by nsi:A6J88_06980.
- L-Histidinal + H2O + NAD <-> L-Histidine + NADH + 2 H+ in the cytosol. Histidinal dehydrogenase (EC 1.1.1.23), encoded by nsi:A6J88_06980.

Subsystem: Histidine metabolism